Glutathione metabolism in Enterococcus faecalis UAA702
Subsystem of AGORA2 Enterococcus faecalis UAA702, a genome-scale metabolic model of Enterococcus faecalis UAA702, version 2.01. It holds 4 reactions and 4 genes.

1. Alanyl Aminopeptidase (Cys-Gly), EC 3.4.11.1, 3.4.11.2, 3.4.11.23, 3.4.13.-, 3.4.13.18
   L-cysteinylglycine + H2O -> L-cysteine + Glycine  (cytosol)
   Genes: UK1_RS14390 or UK1_RS08325
   Rhea 28786; KEGG R00899; MetaNetX MNXR95828

2. Gamma-Glutamylcysteine Synthetase, EC 6.3.2.2
   ATP + L-cysteine + L-glutamate -> ADP + gamma-L-Glutamyl-L-cysteine + H+ + phosphate  (cytosol)
   Genes: UK1_RS17810
   Rhea 13288; KEGG R00894; MetaNetX MNXR100074

3. Glutathione Synthetase, EC 6.3.2.3
   ATP + gamma-L-Glutamyl-L-cysteine + Glycine -> ADP + Reduced glutathione + H+ + phosphate  (cytosol)
   Genes: UK1_RS17810
   Rhea 13560; KEGG R00497; MetaNetX MNXR100450

4. glutathione disulfide reductase, EC 1.8.1.7
   2 Reduced glutathione + NADP+ <-> Oxidized glutathione + H+ + NADPH  (cytosol)
   Genes: UK1_RS18530
   MetaNetX MNXR2826

Genes: UK1_RS14390, UK1_RS08325, UK1_RS17810, UK1_RS18530